Reactions with no subsystem in an organism or community that the file does not name (part 2 of 3)
Subsystem of iMF217_v2 (mfondi/CDKL5_recombinant_production), a genome-scale metabolic model of an organism or community that the file does not name. It holds 398 reactions and 167 genes.

- H2O + 1-hexadecanoyl-sn-glycerol 3-phosphate ⇌ H+ + Glycerol-3-phosphate + Palmitate in the cytosol. Lysophospholipase L1 (2-acylglycerophosphotidate, n-C16:0) (periplasm) (EC 3.1.1.5), encoded by PSHA_RS01850 or PSHA_RS00260.
- Glycerol-3-phosphate + CDP-1,2-dihexadec-9-enoylglycerol ⇌ CMP + Phosphatidylglycerophosphate dihexadec-9-enoyl in the cytosol. Phosphatidylglycerol synthase (n-C16:1) (EC 2.7.8.5), encoded by PSHA_RS15945 and PSHA_RS09455.
- H2O + Phosphatidylglycerophosphate dihexadec-9-enoyl → Phosphate + H+ + Phosphatidylglycerol dihexadec-9-enoyl in the cytosol. phosphatidylglycerol phosphate phosphatase (n-C16:1) (EC 3.1.3.27), encoded by PSHA_RS11665.
- H2O + Phosphatidylglycerol dihexadec-9-enoyl ⇌ H+ + hexadecenoate + 2-Acyl-sn-glycero-3-phosphoglycerol hexadec-9-enoyl in the cytosol. Phospholipase A1 (phosphatidylglycerol, n-C16:1) (periplasm) (EC 3.1.1.32), encoded by PSHA_RS00885.
- H2O + phosphatidylethanolamine dihexadec-9enoyl ⇌ H+ + hexadecenoate + 2-Acyl-sn-glycero-3-phosphoethanolamine hexadec-9-enoyl in the cytosol. Phospholipase A1 (phosphatidylethanolamine, n-C16:1) (periplasm) (EC 3.1.1.32), encoded by PSHA_RS00885.
- H2O + 1,2-dihexadec-9-enoyl-sn-glycerol 3-phosphate ⇌ H+ + hexadecenoate + 2-hexadec-9-enoyl-sn-glycerol 3-phosphate in the cytosol. Phospholipase A1 (phosphatidate, n-C16:1) (periplasm) (EC 3.1.1.32), encoded by PSHA_RS00885.
- H2O + 2-Acyl-sn-glycero-3-phosphoglycerol hexadec-9-enoyl ⇌ H+ + Glycerophosphoglycerol + hexadecenoate in the cytosol. Lysophospholipase L2 (2-acylglycerophosphoglycerol, n-C16:1) (EC 3.1.1.5), encoded by PSHA_RS01850 or PSHA_RS00260.
- H2O + 1-Acyl-sn-glycero-3-phosphoglycerol tetradec-7-enoyl ⇌ H+ + Glycerophosphoglycerol + tetradecenoate in the cytosol. Lysophospholipase L1 (2-acylglycerophosphoglycerol, n-C14:1) (periplasm) (EC 3.1.1.5), encoded by PSHA_RS01850 or PSHA_RS00260.
- H2O + 1-Acyl-sn-glycero-3-phosphoglycerol tetradecanoyl ⇌ H+ + Glycerophosphoglycerol + Myristic acid in the cytosol. Lysophospholipase L1 (2-acylglycerophosphoglycerol, n-C14:0) (periplasm) (EC 3.1.1.5), encoded by PSHA_RS01850 or PSHA_RS00260.
- H2O + 1-Acyl-sn-glycero-3-phosphoglycerol octadecanoyl ⇌ H+ + ocdca + Glycerophosphoglycerol in the cytosol. Lysophospholipase L1 (2-acylglycerophosphoglycerol, n-C18:0) (periplasm) (EC 3.1.1.5), encoded by PSHA_RS01850 or PSHA_RS00260.
- H2O + 2-Acyl-sn-glycero-3-phosphoethanolamine (n-C18:0) ⇌ H+ + Glycerophosphoethanolamine + ocdca in the cytosol. Lysophospholipase L2 (2-acylglycerophosphoethanolamine, n-C18:0) (EC 3.1.1.5), encoded by PSHA_RS01850 or PSHA_RS00260.
- H2O + 1-Acyl-sn-glycero-3-phosphoethanolamine tetradecanoyl ⇌ H+ + Glycerophosphoethanolamine + Myristic acid in the cytosol. Lysophospholipase L1 (2-acylglycerophosphoethanolamine, n-C14:0) (periplasm) (EC 3.1.1.5), encoded by PSHA_RS01850 or PSHA_RS00260.
- H2O + 2-Acyl-sn-glycero-3-phosphoethanolamine tetradecanoyl ⇌ H+ + Glycerophosphoethanolamine + Myristic acid in the cytosol. Lysophospholipase L2 (2-acylglycerophosphoethanolamine, n-C14:0) (EC 3.1.1.5), encoded by PSHA_RS01850 or PSHA_RS00260.
- 0.001608 DNA [cytosol] + 0.0114 Lipooligosaccharide [cytosol] + 0.002818 RNA transcription [cytosol] + 40 H2O [cytosol] + 40 ATP [cytosol] + 0.00215 NAD [cytosol] + 5e-06 NADH [cytosol] + 0.0004 NADPH [cytosol] + 0.00013 NADP [cytosol] + 5e-06 CoA [cytosol] + 5e-06 FAD [cytosol] + 0.001 AMP [cytosol] + 5e-05 Acetyl-CoA [cytosol] + 0.003 UDP-glucose [cytosol] + 3e-06 Succinyl-CoA [cytosol] + 0.035 Putrescine [cytosol] + 0.47 Glycogen [cytosol] + 0.007 Spermidine [cytosol] + 0.05 5-Methyltetrahydrofolate [cytosol] + 0.010152 Glycerophosphoethanolamine [cytosol] + 6.9e-05 1,2-diacyl-sn-glycerol 3-phosphate [cytosol] + 0.069 Phosphatidylethanolamine [cytosol] + 0.000487 Protein [cytosol] + 0.0200076 Phosphatidylglycerol [cytosol] + 0.0277812 generic peptidoglycan (mass) [extracellular] → 40 ADP [cytosol] + 40 Phosphate [cytosol] + 40 H+ [cytosol]. Biomass assembly reaction, encoded by GapFill.
- H2O + Phosphatidylglycerol ditetradecanoyl ⇌ H+ + Myristic acid + 1-Acyl-sn-glycero-3-phosphoglycerol tetradecanoyl in the cytosol. Phospholipase A2 (phosphatidylglycerol, n-C14:0) (periplasm) (EC 3.1.1.4), encoded by PSHA_RS00885.
- H2O + phosphatidylethanolamine ditetradecanoyl ⇌ H+ + Myristic acid + 1-Acyl-sn-glycero-3-phosphoethanolamine tetradecanoyl in the cytosol. Phospholipase A2 (phosphatidylethanolamine, n-C14:0) (periplasm) (EC 3.1.1.4), encoded by PSHA_RS00885.
- H2O + 1,2-ditetradecanoyl-sn-glycerol 3-phosphate ⇌ H+ + Myristic acid + 2-tetradecanoyl-sn-glycerol 3-phosphate in the cytosol. Phospholipase A1 (phosphatidate, n-C14:0) (periplasm) (EC 3.1.1.32), encoded by PSHA_RS00885.
- H2O + phosphatidylethanolamine ditetradecanoyl ⇌ H+ + Myristic acid + 2-Acyl-sn-glycero-3-phosphoethanolamine tetradecanoyl in the cytosol. Phospholipase A1 (phosphatidylethanolamine, n-C14:0) (periplasm) (EC 3.1.1.32), encoded by PSHA_RS00885.
- H2O + Phosphatidylglycerol ditetradecanoyl ⇌ H+ + Myristic acid + 2-Acyl-sn-glycero-3-phosphoglycerol tetradecanoyl in the cytosol. Phospholipase A1 (phosphatidylglycerol, n-C14:0) (periplasm) (EC 3.1.1.32), encoded by PSHA_RS00885.
- H2O + 1-tetradecanoyl-sn-glycerol 3-phosphate ⇌ H+ + Glycerol-3-phosphate + Myristic acid in the cytosol. Lysophospholipase L1 (2-acylglycerophosphotidate, n-C14:0) (periplasm) (EC 3.1.1.5), encoded by PSHA_RS01850 or PSHA_RS00260.
- H2O + 2-tetradec-7-enoyl-sn-glycerol 3-phosphate ⇌ H+ + Glycerol-3-phosphate + tetradecenoate in the cytosol. Lysophospholipase L2 (2-acylglycerophosphotidate, n-C14:1) (EC 3.1.1.5), encoded by PSHA_RS01850 or PSHA_RS00260.
- Glycerol-3-phosphate + Palmitoyl-CoA → CoA + 1-hexadecanoyl-sn-glycerol 3-phosphate in the cytosol. palmitoyl-glycerol-3-phosphate O-acyltransferase (EC 2.3.1.15), encoded by (PSHA_RS08875 and PSHA_RS11360) or PSHA_RS00725.
- Palmitoyl-CoA + 1-hexadecanoyl-sn-glycerol 3-phosphate → CoA + 1,2-dihexadecanoyl-sn-glycerol 3-phosphate in the cytosol. palmitoyl-1-acylglycerol-3-phosphate O-acyltransferase (EC 2.3.1.51), encoded by PSHA_RS12720.
- CTP + 1,2-dihexadecanoyl-sn-glycerol 3-phosphate ⇌ PPi + CDP-1,2-dihexadecanoylglycerol in the cytosol. CDP-diacylglycerol synthetase (n-C16:0) (EC 2.7.7.41), encoded by PSHA_RS10035.
- L-Serine + CDP-1,2-dihexadecanoylglycerol → CMP + H+ + phosphatidylserine dihexadecanoyl in the cytosol. Phosphatidylserine syntase (n-C16:0) (EC 2.7.8.8), encoded by PSHA_RS08430.
- 2 H+ + phosphatidylserine dihexadecanoyl ⇌ CO2 + phosphatidylethanolamine dihexadecanoyl in the cytosol. Phosphatidylserine decarboxylase (n-C16:0) (EC 4.1.1.65), encoded by PSHA_RS02355.
- H2O + 1,2-dihexadecanoyl-sn-glycerol 3-phosphate ⇌ H+ + Palmitate + 2-hexadecanoyl-sn-glycerol 3-phosphate in the cytosol. Phospholipase A1 (phosphatidate, n-C16:0) (periplasm) (EC 3.1.1.32), encoded by PSHA_RS00885.
- H2O + 2-Acyl-sn-glycero-3-phosphoglycerol hexadecanoyl ⇌ H+ + Palmitate + Glycerophosphoglycerol in the cytosol. Lysophospholipase L2 (2-acylglycerophosphoglycerol, n-C16:0) (EC 3.1.1.5), encoded by PSHA_RS01850 or PSHA_RS00260.
- H2O + 2-Acyl-sn-glycero-3-phosphoglycerol tetradecanoyl ⇌ H+ + Glycerophosphoglycerol + Myristic acid in the cytosol. Lysophospholipase L2 (2-acylglycerophosphoglycerol, n-C14:0) (EC 3.1.1.5), encoded by PSHA_RS01850 or PSHA_RS00260.
- H2O + 2-Acyl-sn-glycero-3-phosphoglycerol octadecanoyl ⇌ H+ + ocdca + Glycerophosphoglycerol in the cytosol. Lysophospholipase L2 (2-acylglycerophosphoglycerol, n-C18:0) (EC 3.1.1.5), encoded by PSHA_RS01850 or PSHA_RS00260.
- H2O + phosphatidylethanolamine dioctadecanoyl ⇌ 3 H+ + ocdca + L-2-Lysophosphatidylethanolamine in the cytosol. Phospholipase A2 (phosphatidylethanolamine, n-C18:0) (periplasm) (EC 3.1.1.4), encoded by PSHA_RS00885.
- H2O + phosphatidylethanolamine dioctadec-11-enoyl ⇌ H+ + L-2-Lysophosphatidylethanolamine + octadecenoate in the cytosol. Phospholipase A2 (phosphatidylethanolamine, n-C18:1) (periplasm) (EC 3.1.1.4), encoded by PSHA_RS00885.
- H2O + H+ + L-2-Lysophosphatidylethanolamine → Glycerophosphoethanolamine + ocdca in the cytosol. Lysophospholipase L1 (2-acylglycerophosphoethanolamine, n-C18:0) (periplasm) (EC 3.1.1.5), encoded by PSHA_RS01850 or PSHA_RS00260.
- H2O + 1,2-dioctadec-11-enoyl-sn-glycerol 3-phosphate ⇌ H+ + octadecenoate + 1-octadec-11-enoyl-sn-glycerol 3-phosphate in the cytosol. Phospholipase A2 (phosphatidate, n-C18:1) (periplasm) (EC 3.1.1.4), encoded by PSHA_RS00885.
- H2O + Phosphatidylglycerol dioctadec-11-enoyl ⇌ H+ + octadecenoate + 1-Acyl-sn-glycero-3-phosphoglycerol octadec-11-enoyl in the cytosol. Phospholipase A2 (phosphatidylglycerol, n-C18:1) (periplasm) (EC 3.1.1.4), encoded by PSHA_RS00885.
- ATP + CoA + H+ + octadecenoate → PPi + AMP + Octadecenoyl-CoA in the cytosol. fatty-acid--CoA ligase (octadecenoate) (EC 6.2.1.3), encoded by (PSHA_RS06855 and PSHA_RS17250) or (PSHA_RS10520 and PSHA_RS10530).
- H2O + Phosphatidylglycerol dioctadec-11-enoyl ⇌ H+ + octadecenoate + 2-Acyl-sn-glycero-3-phosphoglycerol octadec-11-enoyl in the cytosol. Phospholipase A1 (phosphatidylglycerol, n-C18:1) (periplasm) (EC 3.1.1.32), encoded by PSHA_RS00885.
- H2O + 1-octadec-11-enoyl-sn-glycerol 3-phosphate ⇌ H+ + Glycerol-3-phosphate + octadecenoate in the cytosol. Lysophospholipase L1 (2-acylglycerophosphotidate, n-C18:1) (periplasm) (EC 3.1.1.5), encoded by PSHA_RS01850 or PSHA_RS00260.
- Glycerol-3-phosphate + Octadecanoyl-ACP → ACP + 1-octadecanoyl-sn-glycerol 3-phosphate in the cytosol. glycerol-3-phosphate acyltransferase (C18:0) (EC 2.3.1.15), encoded by (PSHA_RS08875 and PSHA_RS11360) or PSHA_RS00725.
- Octadecanoyl-ACP + 1-octadecanoyl-sn-glycerol 3-phosphate → ACP + 1,2-dioctadecanoyl-sn-glycerol 3-phosphate in the cytosol. 1-octadecanoyl-sn-glycerol 3-phosphate O-acyltransferase (n-C18:0) (EC 2.3.1.51), encoded by PSHA_RS12720.
- Glycerol-3-phosphate + CDP-1,2-dioctadec-11-enoylglycerol ⇌ CMP + Phosphatidylglycerophosphate dioctadec-11-enoyl in the cytosol. Phosphatidylglycerol synthase (n-C18:1) (EC 2.7.8.5), encoded by PSHA_RS15945 and PSHA_RS09455.
- H2O + Phosphatidylglycerophosphate dioctadec-11-enoyl → Phosphate + H+ + Phosphatidylglycerol dioctadec-11-enoyl in the cytosol. phosphatidylglycerol phosphate phosphatase (n-C18:1) (EC 3.1.3.27), encoded by PSHA_RS11665.
- Glycerol-3-phosphate + CDP-1,2-ditetradecanoylglycerol ⇌ CMP + Phosphatidylglycerophosphate ditetradecanoyl in the cytosol. Phosphatidylglycerol synthase (n-C14:0) (EC 2.7.8.5), encoded by PSHA_RS15945 and PSHA_RS09455.
- H2O + Phosphatidylglycerophosphate ditetradecanoyl → Phosphate + H+ + Phosphatidylglycerol ditetradecanoyl in the cytosol. phosphatidylglycerol phosphate phosphatase (n-C14:0) (EC 3.1.3.27), encoded by PSHA_RS11665.
- H2O + 1-tetradec-7-enoyl-sn-glycerol 3-phosphate ⇌ H+ + Glycerol-3-phosphate + tetradecenoate in the cytosol. Lysophospholipase L1 (2-acylglycerophosphotidate, n-C14:1) (periplasm) (EC 3.1.1.5), encoded by PSHA_RS01850 or PSHA_RS00260.
- Glycerol-3-phosphate + Hexadecenoyl-ACP → ACP + 1-hexadec-9-enoyl-sn-glycerol 3-phosphate in the cytosol. glycerol-3-phosphate acyltransferase (C16:1) (EC 2.3.1.15), encoded by (PSHA_RS08875 and PSHA_RS11360) or PSHA_RS00725.
- Hexadecenoyl-ACP + 1-hexadec-9-enoyl-sn-glycerol 3-phosphate → ACP + 1,2-dihexadec-9-enoyl-sn-glycerol 3-phosphate in the cytosol. 1-hexadec-7-enoyl-sn-glycerol 3-phosphate O-acyltransferase (n-C16:1) (EC 2.3.1.51), encoded by PSHA_RS12720.
- CTP + 1,2-dihexadec-9-enoyl-sn-glycerol 3-phosphate ⇌ PPi + CDP-1,2-dihexadec-9-enoylglycerol in the cytosol. CDP-diacylglycerol synthetase (n-C16:1) (EC 2.7.7.41), encoded by PSHA_RS10035.
- L-Serine + CDP-1,2-dihexadec-9-enoylglycerol → CMP + H+ + phosphatidylserine dihexadec-9-enoyl in the cytosol. Phosphatidylserine syntase (n-C16:1) (EC 2.7.8.8), encoded by PSHA_RS08430.
- 2 H+ + phosphatidylserine dihexadec-9-enoyl ⇌ CO2 + phosphatidylethanolamine dihexadec-9enoyl in the cytosol. Phosphatidylserine decarboxylase (n-C16:1) (EC 4.1.1.65), encoded by PSHA_RS02355.
- H2O + phosphatidylethanolamine dihexadec-9enoyl ⇌ H+ + hexadecenoate + 1-Acyl-sn-glycero-3-phosphoethanolamine hexadec-9-enoyl in the cytosol. Phospholipase A2 (phosphatidylethanolamine, n-C16:1) (periplasm) (EC 3.1.1.4), encoded by PSHA_RS00885.
- H2O + 2-hexadec-9-enoyl-sn-glycerol 3-phosphate ⇌ H+ + Glycerol-3-phosphate + hexadecenoate in the cytosol. Lysophospholipase L2 (2-acylglycerophosphotidate, n-C16:1) (EC 3.1.1.5), encoded by PSHA_RS01850 or PSHA_RS00260.
- Glycerol-3-phosphate + Menaquinone 8 → Glycerone-phosphate + Menaquinol 8 in the cytosol. glycerol-3-phosphate dehydrogenase (menaquinone-8) (EC 1.1.99.5), encoded by PSHA_RS00950.
- H2O + Glycerone-phosphate ⇌ Phosphate + H+ + Glycerone in the cytosol. Glycerone phosphate phosphohydrolase (alkaline optimum) (EC 3.1.3.1, 3.1.3.2), encoded by PSHA_RS14625 and PSHA_RS14620 and PSHA_RS17240. KEGG_RID:R01010
PROTEIN_CLASS:3.1.3.1
- Fumarate + Menaquinol 8 ⇌ Succinate + Menaquinone 8 in the cytosol. fumarate reductase (EC 1.3.99.1), encoded by PSHA_RS08095 and PSHA_RS08090 and PSHA_RS08085 and PSHA_RS08080.
- Succinate + H+ + Cystathionine ⇌ L-Cysteine + O-Succinyl-L-homoserine in the cytosol. O-Succinyl-L-homoserine succinate-lyase (adding cysteine) (EC 2.5.1.48), encoded by PSHA_RS13400. KEGG_RID:R02508
PROTEIN_CLASS:4.2.99.9
- H2O + Gly-Cys ⇌ Glycine + L-Cysteine in the cytosol. Gly-Cys aminopeptidase (EC 3.4.11.2), encoded by PSHA_RS02985 or PSHA_RS16300 or (PSHA_RS05670 and PSHA_RS07310) or (PSHA_RS10065 and PSHA_RS11940) or PSHA_RS08210 or PSHA_RS12270.
- H2O + Gly-Phe ⇌ Glycine + L-Phenylalanine in the cytosol. Gly-Phe aminopeptidase (EC 3.4.11.2), encoded by PSHA_RS02985 or PSHA_RS16300 or (PSHA_RS05670 and PSHA_RS07310) or (PSHA_RS10065 and PSHA_RS11940) or PSHA_RS08210 or PSHA_RS12270.
- H2O + gly-asp-L ⇌ Glycine + L-Aspartate in the cytosol. aminopeptidase (EC 3.4.13.18), encoded by PSHA_RS02985 or PSHA_RS16300 or (PSHA_RS05670 and PSHA_RS07310) or (PSHA_RS10065 and PSHA_RS11940) or PSHA_RS08210 or PSHA_RS12270.
- H2O + gly-glu-L ⇌ L-Glutamate + Glycine in the cytosol. aminopeptidase, encoded by PSHA_RS02985 or PSHA_RS16300 or (PSHA_RS05670 and PSHA_RS07310) or (PSHA_RS10065 and PSHA_RS11940) or PSHA_RS08210 or PSHA_RS12270.
- H2O + ala-L-glu-L ⇌ L-Glutamate + L-Alanine in the cytosol. aminopeptidase, encoded by PSHA_RS02985 or PSHA_RS16300 or (PSHA_RS05670 and PSHA_RS07310) or (PSHA_RS10065 and PSHA_RS11940) or PSHA_RS08210 or PSHA_RS12270.
- L-Glutamate + H+ + L-3-Cyanoalanine → H2O + CO2 + gamma-Glutamyl-3-aminopropiononitrile in the cytosol. (5-Glutamyl)-peptide:amino-acid 5-glutamyltransferase (EC 2.3.2.2), encoded by PSHA_RS07690.
- 2-Oxoglutarate + 4-Hydroxy-L-glutamate ⇌ L-Glutamate + 4-Hydroxy-2-oxoglutarate in the cytosol. 4-Hydroxy-L-glutamate:2-oxoglutarate aminotransferase (EC 2.6.1.23), encoded by PSHA_RS06515 or PSHA_RS04660 or PSHA_RS00305. KEGG_RID:R03266
PROTEIN_CLASS:2.6.1.23
- ATP + L-Glutamate + 10-Formyltetrahydrofolate → ADP + Phosphate + H+ + 10-Formyl-THF-L-glutamate in the cytosol. 10-Formyltetrahydrofolate:L-glutamate ligase (ADP-forming) (EC 6.3.2.12, 6.3.2.17), encoded by PSHA_RS10265. KEGG_RID:R01654
PROTEIN_CLASS:6.3.2.12
- H2O + H+ + met-L-ala-L ⇌ L-Alanine + L-Methionine in the cytosol. aminopeptidase, encoded by PSHA_RS02985 or PSHA_RS16300 or (PSHA_RS05670 and PSHA_RS07310) or (PSHA_RS10065 and PSHA_RS11940) or PSHA_RS08210 or PSHA_RS12270.
- H2O + ala-L-Thr-L ⇌ L-Alanine + L-Threonine in the cytosol. aminopeptidase, encoded by PSHA_RS02985 or PSHA_RS16300 or (PSHA_RS05670 and PSHA_RS07310) or (PSHA_RS10065 and PSHA_RS11940) or PSHA_RS08210 or PSHA_RS12270.
- H2O + Ala-His ⇌ L-Alanine + L-Histidine in the cytosol. aminopeptidase (EC 3.4.13.18), encoded by PSHA_RS02985 or PSHA_RS16300 or (PSHA_RS05670 and PSHA_RS07310) or (PSHA_RS10065 and PSHA_RS11940) or PSHA_RS08210 or PSHA_RS12270.
- H2O + Ala-Gln ⇌ L-Alanine + L-Glutamine in the cytosol. aminopeptidase (EC 3.4.13.18), encoded by PSHA_RS02985 or PSHA_RS16300 or (PSHA_RS05670 and PSHA_RS07310) or (PSHA_RS10065 and PSHA_RS11940) or PSHA_RS08210 or PSHA_RS12270.
- H2O + Ala-Leu ⇌ L-Alanine + L-Leucine in the cytosol. aminopeptidase (EC 3.4.13.18), encoded by PSHA_RS02985 or PSHA_RS16300 or (PSHA_RS05670 and PSHA_RS07310) or (PSHA_RS10065 and PSHA_RS11940) or PSHA_RS08210 or PSHA_RS12270.
- H2O + L-alanylglycine ⇌ Glycine + L-Alanine in the cytosol. aminopeptidase (EC 3.4.13.18), encoded by PSHA_RS02985 or PSHA_RS16300 or (PSHA_RS05670 and PSHA_RS07310) or (PSHA_RS10065 and PSHA_RS11940) or PSHA_RS08210 or PSHA_RS12270.
- H2O + gly-asn-L ⇌ Glycine + L-Asparagine in the cytosol. aminopeptidase, encoded by PSHA_RS02985 or PSHA_RS16300 or (PSHA_RS05670 and PSHA_RS07310) or (PSHA_RS10065 and PSHA_RS11940) or PSHA_RS08210 or PSHA_RS12270.
- H2O + Gly-Tyr ⇌ Glycine + L-Tyrosine in the cytosol. Gly-Try aminopeptidase (EC 3.4.11.2), encoded by PSHA_RS02985 or PSHA_RS16300 or (PSHA_RS05670 and PSHA_RS07310) or (PSHA_RS10065 and PSHA_RS11940) or PSHA_RS08210 or PSHA_RS12270.
- H2O + NAD + Aminoacetaldehyde ⇌ NADH + Glycine + 2 H+ in the cytosol. aldehyde dehydrogenase (aminoacetaldehyde, NAD), encoded by PSHA_RS15910.
- H2O + gly-pro-L ⇌ Glycine + H+ + L-Proline in the cytosol. aminopeptidase, encoded by PSHA_RS02985 or PSHA_RS16300 or (PSHA_RS05670 and PSHA_RS07310) or (PSHA_RS10065 and PSHA_RS11940) or PSHA_RS08210 or PSHA_RS12270.
- H2O + Gly-Leu ⇌ Glycine + L-Leucine in the cytosol. Gly-Leu aminopeptidase (EC 3.4.11.2), encoded by PSHA_RS02985 or PSHA_RS16300 or (PSHA_RS05670 and PSHA_RS07310) or (PSHA_RS10065 and PSHA_RS11940) or PSHA_RS08210 or PSHA_RS12270.
- H2O + Gly-Met ⇌ Glycine + L-Methionine in the cytosol. aminopeptidase (EC 3.4.13.18), encoded by PSHA_RS02985 or PSHA_RS16300 or (PSHA_RS05670 and PSHA_RS07310) or (PSHA_RS10065 and PSHA_RS11940) or PSHA_RS08210 or PSHA_RS12270.
- H2O + Gly-Gln ⇌ Glycine + L-Glutamine in the cytosol. aminopeptidase (EC 3.4.13.18), encoded by PSHA_RS02985 or PSHA_RS16300 or (PSHA_RS05670 and PSHA_RS07310) or (PSHA_RS10065 and PSHA_RS11940) or PSHA_RS08210 or PSHA_RS12270.
- ATP + L-Tyrosine + L-Cysteine + 1-deoxy-D-xylulose5-phosphate → H2O + CO2 + PPi + AMP + L-Alanine + 4-Methyl-5--2-phosphoethyl-thiazole + 4-Hydroxy-benzylalcohol in the cytosol. thiazole phosphate synthesis, encoded by (PSHA_RS00280 and PSHA_RS02340 and PSHA_RS02350) or (PSHA_RS02340 and PSHA_RS02350 and PSHA_RS05645) or (PSHA_RS02340 and PSHA_RS02350 and PSHA_RS08105).
- H2O + ala-L-asp-L ⇌ L-Alanine + L-Aspartate in the cytosol. aminopeptidase (EC 3.4.13.18), encoded by PSHA_RS02985 or PSHA_RS16300 or (PSHA_RS05670 and PSHA_RS07310) or (PSHA_RS10065 and PSHA_RS11940) or PSHA_RS08210 or PSHA_RS12270.
- L-Tyrosine + Iminoglycine + C15815 ⇌ 4-Methyl-5--2-phosphoethyl-thiazole in the cytosol. C15815 + L-Tyrosine + Iminoglycine => 4-Methyl-5-(2-phosphoethyl)-thiazole, encoded by PSHA_RS02340.
- O2 + L-Phenylalanine + Tetrahydrobiopterin → L-Tyrosine + 4a-Hydroxytetrahydrobiopterin in the cytosol. L-phenylalanine,tetrahydrobiopterin:oxygen (EC 1.14.16.1), encoded by PSHA_RS10095. KEGG_RID:R07211
PROTEIN_CLASS:1.14.16.1
- 4a-Hydroxytetrahydrobiopterin ⇌ H2O + Dihydrobiopterin in the cytosol. 4a-hydroxytetrahydrobiopterin hydro-lyase (EC 4.2.1.96), encoded by PSHA_RS10090. KEGG_RID:R04734
PROTEIN_CLASS:4.2.1.96
- H2S2O3 + O-Acetyl-L-serine + trdrd ⇌ Acetate + Sulfite + L-Cysteine + trdox in the cytosol. cysteine synthase (Thiosulfate) (EC 2.5.1.47, 2.5.1.49), encoded by PSHA_RS09475. KEGG_RID:R04859
PROTEIN_CLASS:4.2.99.8
- H2O + trdox + Peptide-L-methionine ⇌ trdrd + Peptide-L-methionine (R)-S-oxide in the cytosol. peptide-methionine:thioredoxin-disulfide S-oxidoreductase (EC 1.8.4.12), encoded by PSHA_RS05340 or PSHA_RS07110. KEGG_RID:R07607
PROTEIN_CLASS:1.8.4.12
- APS + trdrd → AMP + Sulfite + trdox in the cytosol. APSPTi (EC 1.8.4.10), encoded by PSHA_RS00795. KEGG_RID:R07176
PROTEIN_CLASS:1.8.4.10
- H2O2 + trdrd → 2 H2O + trdox in the cytosol. hydrogen peroxide reductase (thioredoxin) (EC 1.11.1.-), encoded by PSHA_RS00575 and PSHA_RS17330.
- Fumarate + 2-Demethylmenaquinol 8 ⇌ Succinate + 2-Demethylmenaquinone 8 in the cytosol. fumarate reductase (EC 1.3.99.1), encoded by PSHA_RS08095 and PSHA_RS08090 and PSHA_RS08085 and PSHA_RS08080.
- NADH + H+ + 2-Demethylmenaquinone 8 → NAD + 2-Demethylmenaquinol 8 in the cytosol. NADH dehydrogenase (demethylmenaquinone-8 & 0 protons) (EC 1.6.5.2, 1.6.5.3), encoded by PSHA_RS15440.
- S-Adenosyl-L-methionine + 2-Demethylmenaquinone 8 → S-Adenosyl-homocysteine + H+ + Menaquinone 8 in the cytosol. S-adenosylmethione:2-demethylmenaquinone methyltransferase, encoded by PSHA_RS14375.
- S-Adenosyl-homocysteine + H+ + 5-Methyltetrahydropteroyltri-L-glutamate ⇌ S-Adenosyl-L-methionine + Tetrahydropteroyltri-L-glutamate in the cytosol. Methyltransferase (EC 2.1.1.-), encoded by PSHA_RS07240.
- S-Adenosyl-L-methionine + S + Dethiobiotin → L-Methionine + H+ + BIOT + 5'-Deoxyadenosine in the cytosol. Biotin synthase (EC 2.8.1.6), encoded by PSHA_RS07890.
- NADH + H+ + Menaquinone 8 → NAD + Menaquinol 8 in the cytosol. NADH dehydrogenase (menaquinone-8 & 0 protons) (EC 1.6.5.3), encoded by PSHA_RS15440.
- S-Dihydroorotate + Menaquinone 8 → Orotate + Menaquinol 8 in the cytosol. dihydroorotic acid (menaquinone-8) (EC 1.3.3.1), encoded by PSHA_RS08180.
- Glycerol-3-phosphate + CDP-1,2-ditetradec-7-enoylglycerol ⇌ CMP + Phosphatidylglycerophosphate ditetradec-7-enoyl in the cytosol. Phosphatidylglycerol synthase (n-C14:1) (EC 2.7.8.5), encoded by PSHA_RS15945 and PSHA_RS09455.
- H2O + Phosphatidylglycerophosphate ditetradec-7-enoyl → Phosphate + H+ + Phosphatidylglycerol ditetradec-7-enoyl in the cytosol. phosphatidylglycerol phosphate phosphatase (n-C14:1) (EC 3.1.3.27), encoded by PSHA_RS11665.
- H2O + Phosphatidylglycerol ditetradec-7-enoyl ⇌ H+ + tetradecenoate + 2-Acyl-sn-glycero-3-phosphoglycerol tetradec-7-enoyl in the cytosol. Phospholipase A1 (phosphatidylglycerol, n-C14:1) (periplasm) (EC 3.1.1.32), encoded by PSHA_RS00885.
- H2O + phosphatidylethanolamine ditetradec-7-enoyl ⇌ H+ + tetradecenoate + 1-Acyl-sn-glycero-3-phosphoethanolamine tetradec-7-enoyl in the cytosol. Phospholipase A2 (phosphatidylethanolamine, n-C14:1) (periplasm) (EC 3.1.1.4), encoded by PSHA_RS00885.
- H2O + Phosphatidylglycerol ditetradec-7-enoyl ⇌ H+ + tetradecenoate + 1-Acyl-sn-glycero-3-phosphoglycerol tetradec-7-enoyl in the cytosol. Phospholipase A2 (phosphatidylglycerol, n-C14:1) (periplasm) (EC 3.1.1.4), encoded by PSHA_RS00885.
- Glycerol-3-phosphate + Octadecenoyl-ACP → ACP + 1-octadec-11-enoyl-sn-glycerol 3-phosphate in the cytosol. glycerol-3-phosphate acyltransferase (C18:1) (EC 2.3.1.15), encoded by (PSHA_RS08875 and PSHA_RS11360) or PSHA_RS00725.
- Octadecenoyl-ACP + 1-octadec-11-enoyl-sn-glycerol 3-phosphate → ACP + 1,2-dioctadec-11-enoyl-sn-glycerol 3-phosphate in the cytosol. 1-octadec-7-enoyl-sn-glycerol 3-phosphate O-acyltransferase (n-C18:1) (EC 2.3.1.51), encoded by PSHA_RS12720.
- CTP + 1,2-dioctadec-11-enoyl-sn-glycerol 3-phosphate ⇌ PPi + CDP-1,2-dioctadec-11-enoylglycerol in the cytosol. CDP-diacylglycerol synthetase (n-C18:1) (EC 2.7.7.41), encoded by PSHA_RS10035.
- L-Serine + CDP-1,2-dioctadec-11-enoylglycerol → CMP + H+ + phosphatidylserine dioctadec-11-enoyl in the cytosol. Phosphatidylserine syntase (n-C18:1) (EC 2.7.8.8), encoded by PSHA_RS08430.
- 2 H+ + phosphatidylserine dioctadec-11-enoyl ⇌ CO2 + phosphatidylethanolamine dioctadec-11-enoyl in the cytosol. Phosphatidylserine decarboxylase (n-C18:1) (EC 4.1.1.65), encoded by PSHA_RS02355.
- H2O + phosphatidylethanolamine dioctadec-11-enoyl ⇌ H+ + octadecenoate + 2-Acyl-sn-glycero-3-phosphoethanolamine octadec-11-enoyl in the cytosol. Phospholipase A1 (phosphatidylethanolamine, n-C18:1) (periplasm) (EC 3.1.1.32), encoded by PSHA_RS00885.
- H2O + 1,2-dioctadec-11-enoyl-sn-glycerol 3-phosphate ⇌ H+ + octadecenoate + 2-octadec-11-enoyl-sn-glycerol 3-phosphate in the cytosol. Phospholipase A1 (phosphatidate, n-C18:1) (periplasm) (EC 3.1.1.32), encoded by PSHA_RS00885.
- ATP + 1,2-Diacyl-sn-glycerol dioctadec-11-enoyl ⇌ ADP + 1,2-dioctadec-11-enoyl-sn-glycerol 3-phosphate in the cytosol. diacylglycerol kinase (n-C18:1) (EC 2.7.1.107), encoded by PSHA_RS13630 or PSHA_RS13685.
- ATP + CoA + H+ + hexadecenoate → PPi + AMP + Hexadecenoyl-CoA in the cytosol. fatty-acid--CoA ligase (hexadecenoate), peroxisomal (EC 6.2.1.3), encoded by (PSHA_RS06855 and PSHA_RS17250) or (PSHA_RS10520 and PSHA_RS10530).
- H2O + 1,2-dihexadec-9-enoyl-sn-glycerol 3-phosphate ⇌ H+ + hexadecenoate + 1-hexadec-9-enoyl-sn-glycerol 3-phosphate in the cytosol. Phospholipase A2 (phosphatidate, n-C16:1) (periplasm) (EC 3.1.1.4), encoded by PSHA_RS00885.
- H2O + Phosphatidylglycerol dihexadec-9-enoyl ⇌ H+ + hexadecenoate + 1-Acyl-sn-glycero-3-phosphoglycerol hexadec-9-enoyl in the cytosol. Phospholipase A2 (phosphatidylglycerol, n-C16:1) (periplasm) (EC 3.1.1.4), encoded by PSHA_RS00885.
- Palmitoyl-ACP + 1-hexadecanoyl-sn-glycerol 3-phosphate → ACP + 1,2-dihexadecanoyl-sn-glycerol 3-phosphate in the cytosol. 1-hexadecanoyl-sn-glycerol 3-phosphate O-acyltransferase (n-C16:0) (EC 2.3.1.51), encoded by PSHA_RS12720.
- H2O + Phosphatidylglycerol didodecanoyl ⇌ H+ + ddca + 1-Acyl-sn-glycero-3-phosphoglycerol dodecanoyl in the cytosol. Phospholipase A2 (phosphatidylglycerol, n-C12:0) (periplasm) (EC 3.1.1.4), encoded by PSHA_RS00885.
- Tetradecenoyl-ACP + 1-tetradec-7-enoyl-sn-glycerol 3-phosphate → ACP + 1,2-ditetradec-7-enoyl-sn-glycerol 3-phosphate in the cytosol. 1-tetradec-7-enoyl-sn-glycerol 3-phosphate O-acyltransferase (n-C14:1) (EC 2.3.1.51), encoded by PSHA_RS12720.
- CTP + 1,2-ditetradec-7-enoyl-sn-glycerol 3-phosphate ⇌ PPi + CDP-1,2-ditetradec-7-enoylglycerol in the cytosol. CDP-diacylglycerol synthetase (n-C14:1) (EC 2.7.7.41), encoded by PSHA_RS10035.
- L-Serine + CDP-1,2-ditetradec-7-enoylglycerol → CMP + H+ + phosphatidylserine ditetradec-7-enoyl in the cytosol. Phosphatidylserine syntase (n-C14:1) (EC 2.7.8.8), encoded by PSHA_RS08430.
- 2 H+ + phosphatidylserine ditetradec-7-enoyl ⇌ CO2 + phosphatidylethanolamine ditetradec-7-enoyl in the cytosol. Phosphatidylserine decarboxylase (n-C14:1) (EC 4.1.1.65), encoded by PSHA_RS02355.
- Myristoyl-CoA + 1-tetradecanoyl-sn-glycerol 3-phosphate → CoA + 1,2-ditetradecanoyl-sn-glycerol 3-phosphate in the cytosol. myristoyl-1-acylglycerol-3-phosphate O-acyltransferase (EC 2.3.1.51), encoded by PSHA_RS12720.
- CTP + 1,2-ditetradecanoyl-sn-glycerol 3-phosphate ⇌ PPi + CDP-1,2-ditetradecanoylglycerol in the cytosol. CDP-diacylglycerol synthetase (n-C14:0) (EC 2.7.7.41), encoded by PSHA_RS10035.
- L-Serine + CDP-1,2-ditetradecanoylglycerol → CMP + H+ + phosphatidylserine ditetradecanoyl in the cytosol. Phosphatidylserine syntase (n-C14:0) (EC 2.7.8.8), encoded by PSHA_RS08430.
- 2 H+ + phosphatidylserine ditetradecanoyl ⇌ CO2 + phosphatidylethanolamine ditetradecanoyl in the cytosol. Phosphatidylserine decarboxylase (n-C14:0) (EC 4.1.1.65), encoded by PSHA_RS02355.
- ATP + 1,2-Diacyl-sn-glycerol ditetradecanoyl ⇌ ADP + 1,2-ditetradecanoyl-sn-glycerol 3-phosphate in the cytosol. diacylglycerol kinase (n-C14:0) (EC 2.7.1.107), encoded by PSHA_RS13630 or PSHA_RS13685.
- Myristoyl-ACP + 1-tetradecanoyl-sn-glycerol 3-phosphate → ACP + 1,2-ditetradecanoyl-sn-glycerol 3-phosphate in the cytosol. 1-tetradecanoyl-sn-glycerol 3-phosphate O-acyltransferase (n-C14:0) (EC 2.3.1.51), encoded by PSHA_RS12720.
- NADPH + H+ + 4-methyl-3-oxo-hexanoyl-ACP ⇌ NADP + 4-methyl-3-hydroxy-hexanoyl-ACP in the cytosol. 4-methyl-3-oxo-hexanoyl-ACP:NADP+ oxidoreductase (EC 1.1.1.0), encoded by (PSHA_RS09285 and PSHA_RS04370 and PSHA_RS10505 and PSHA_RS10615) or PSHA_RS08865 or PSHA_RS04275 or PSHA_RS04355.
- 4-methyl-3-hydroxy-hexanoyl-ACP ⇌ H2O + 4-methyl-trans-hex-2-enoyl-ACP in the cytosol. 4-methyl-3-hydroxy-hexanoyl-ACP hydro-lyase (EC 4.2.1.0), encoded by PSHA_RS10005.
- NADH + H+ + 4-methyl-trans-hex-2-enoyl-ACP → NAD + 4-methyl-hexanoyl-ACP in the cytosol. 4-methyl-trans-hex-2-enoyl-ACP:NAD+ oxidoreductase (A-specific) (EC 1.3.1.0), encoded by PSHA_RS04295.
- H+ + Malonyl-acyl-carrierprotein- + 4-methyl-hexanoyl-ACP → CO2 + ACP + 6-methyl-3-oxo-octanoyl-ACP in the cytosol. 4-methyl-hexanoyl-ACP:malonyl-[acyl-carrier-protein] C-acyltransferase (decarboxylating) (EC 2.3.1.0), encoded by (PSHA_RS08855 and PSHA_RS16310) or (PSHA_RS16310 and PSHA_RS06795).
- NADPH + H+ + 6-methyl-3-oxo-octanoyl-ACP ⇌ NADP + 6-methyl-3-hydroxy-octanoyl-ACP in the cytosol. 6-methyl-3-oxo-octanoyl-ACP:NADP+ oxidoreductase (EC 1.1.1.0), encoded by (PSHA_RS09285 and PSHA_RS04370 and PSHA_RS10505 and PSHA_RS10615) or PSHA_RS08865 or PSHA_RS04275 or PSHA_RS04355.
- 6-methyl-3-hydroxy-octanoyl-ACP ⇌ H2O + 6-methyl-trans-oct-2-enoyl-ACP in the cytosol. 6-methyl-3-hydroxy-octanoyl-ACP hydro-lyase (EC 4.2.1.0), encoded by PSHA_RS10005.
- NADH + H+ + 6-methyl-trans-oct-2-enoyl-ACP → NAD + 6-methyl-octanoyl-ACP in the cytosol. 6-methyl-trans-oct-2-enoyl-ACP:NAD+ oxidoreductase (A-specific) (EC 1.3.1.0), encoded by PSHA_RS04295.
- H+ + Malonyl-acyl-carrierprotein- + 6-methyl-octanoyl-ACP → CO2 + ACP + 8-methyl-3-oxo-decanoyl-ACP in the cytosol. 6-methyl-octanoyl-ACP:malonyl-[acyl-carrier-protein] C-acyltransferase (decarboxylating) (EC 2.3.1.0), encoded by (PSHA_RS08855 and PSHA_RS16310) or (PSHA_RS16310 and PSHA_RS06795).
- NADPH + H+ + 8-methyl-3-oxo-decanoyl-ACP ⇌ NADP + 8-methyl-3-hydroxy-decanoyl-ACP in the cytosol. 8-methyl-3-oxo-decanoyl-ACP:NADP+ oxidoreductase (EC 1.1.1.0), encoded by (PSHA_RS09285 and PSHA_RS04370 and PSHA_RS10505 and PSHA_RS10615) or PSHA_RS08865 or PSHA_RS04275 or PSHA_RS04355.